S17_minglc_871_04-11-2021 (andreas-wagner-uzh/community-assembly-2022): Lysine degradation
Organism: an organism or community that the file does not name
4 reactions.
The model file names no subsystems; reactions are grouped by the subsystem or pathway that their identifiers have in BiGG, VMH, KEGG or MetaCyc, so a group may be only a fragment of its pathway.

- H2O + 2-Oxo-6-acetamidocaproate → Acetate + 2-Oxo-6-aminocaproate in the cytosol. 6-Acetamido-2-oxohexanoate amidohydrolase, no gene assigned.
- NADPH + 2-Oxoglutarate + L-Lysine + H+ → H2O + NADP + Saccharopine in the cytosol. N6-(L-1,3-Dicarboxypropyl)-L-lysine:NADP+ oxidoreductase, no gene assigned.
- H2O + NAD + Allysine → NADH + H+ + L-2-Aminoadipate in the cytosol. L-2-Aminoadipate-6-semialdehyde:NAD+ 6-oxidoreductase, no gene assigned.
- O2 + L-Lysine → H2O + CO2 + 5-Aminopentanamide in the cytosol. L-Lysine:oxygen 2-oxidoreductase (decarboxylating), no gene assigned.